# 2-Oxocarboxylic acid metabolism - Bordetella genomosp. 13
KEGG pathway bgm01210
Organism: Bordetella genomosp. 13 (Prokaryotes > Bacteria > Betaproteobacteria > Bordetella)
Genes are placed on KEGG's reference pathway by orthology. The organism may not use every step.
Only part of this genome's gene assignments is listed here.
Class: Pathway map

2-Oxocarboxylic acids, also called 2-oxo acids and alpha-keto acids, are the most elementary set of metabolites that includes pyruvate (2-oxopropanoate), 2-oxobutanoate, oxaloacetate (2-oxosuccinate) and 2-oxoglutarate. This diagram illustrates the architecture of chain extension and modification reaction modules for 2-oxocarboxylic acids. The chain extension module RM001 is a tricarboxylic pathway where acetyl-CoA derived carbon is used to extend the chain length by one. The chain modification modules RM002 (including RM032) and RM033, together with a reductive amination step (RC00006 or RC00036), generate basic and branched-chain amino acids, respectively. The modification module RM030 is used in the biosynthesis of glucosinolates, a class of plant secondary metabolites, for conversion to oxime followed by addition of thio-glucose moiety. Furthermore, the chain extension from 2-oxoadipate to 2-oxosuberate is followed by coenzyme B biosynthesis in methonogenic archaea.

[Valine/isoleucine biosynthesis, pyruvate => valine / 2-oxobutanoate => isoleucine (module M00019, complete in this genome)]
Step 1: Pyruvate => (S)-2-Acetolactate. (S)-2-Acetolactate + CO2 <=> 2 Pyruvate (R00226, EC 2.2.1.6). Catalysed by acetolactate synthase I/II/III large subunit: CAL15_00300, CAL15_03445, CAL15_12620, CAL15_13555, CAL15_13570, CAL15_17545, CAL15_18050, CAL15_21360; acetolactate synthase I/III small subunit: CAL15_17540.
Step 2: (S)-2-Acetolactate <=> 3-Hydroxy-3-methyl-2-oxobutanoic acid (R05071, EC 1.1.1.86). Catalysed by ketol-acid reductoisomerase: CAL15_17535.
Step 3: 3-Hydroxy-3-methyl-2-oxobutanoic acid => (R)-2,3-Dihydroxy-3-methylbutanoate. (R)-2,3-Dihydroxy-3-methylbutanoate + NADP+ <=> 3-Hydroxy-3-methyl-2-oxobutanoic acid + NADPH + H+ (R04440, EC 1.1.1.86). Catalysed by ketol-acid reductoisomerase: CAL15_17535.
- Alternative to steps 2-3: (S)-2-Acetolactate => (R)-2,3-Dihydroxy-3-methylbutanoate. (R)-2,3-Dihydroxy-3-methylbutanoate + NADP+ <=> (S)-2-Acetolactate + NADPH + H+ (R04439, EC 1.1.1.86). Catalysed by ketol-acid reductoisomerase: CAL15_17535.
Step 4: (R)-2,3-Dihydroxy-3-methylbutanoate => 3-Methyl-2-oxobutanoic acid. (R)-2,3-Dihydroxy-3-methylbutanoate <=> 3-Methyl-2-oxobutanoic acid + H2O (R04441, EC 4.2.1.9). Catalysed by dihydroxy-acid dehydratase: CAL15_03005, CAL15_20085, CAL15_21860.
Step 5: 3-Methyl-2-oxobutanoic acid <=> L-Valine. L-Valine + 2-Oxoglutarate <=> 3-Methyl-2-oxobutanoic acid + L-Glutamate (R01214, EC 2.6.1.42). Catalysed by branched-chain amino acid aminotransferase: CAL15_22105.
Step 6: New starting compound: 2-Oxobutanoate => (S)-2-Aceto-2-hydroxybutanoate. Pyruvate + 2-Oxobutanoate <=> (S)-2-Aceto-2-hydroxybutanoate + CO2 (R08648, EC 2.2.1.6). Catalysed by acetolactate synthase I/II/III large subunit: CAL15_00300, CAL15_03445, CAL15_12620, CAL15_13555, CAL15_13570, CAL15_17545, CAL15_18050, CAL15_21360; acetolactate synthase I/III small subunit: CAL15_17540.
Step 7: (S)-2-Aceto-2-hydroxybutanoate <=> (R)-3-Hydroxy-3-methyl-2-oxopentanoate (R05069, EC 1.1.1.86). Catalysed by ketol-acid reductoisomerase: CAL15_17535.
Step 8: (R)-3-Hydroxy-3-methyl-2-oxopentanoate => (R)-2,3-Dihydroxy-3-methylpentanoate. (R)-2,3-Dihydroxy-3-methylpentanoate + NADP+ <=> (R)-3-Hydroxy-3-methyl-2-oxopentanoate + NADPH + H+ (R05068, EC 1.1.1.86). Catalysed by ketol-acid reductoisomerase: CAL15_17535.
Step 9: (R)-2,3-Dihydroxy-3-methylpentanoate => (S)-3-Methyl-2-oxopentanoic acid. (R)-2,3-Dihydroxy-3-methylpentanoate <=> (S)-3-Methyl-2-oxopentanoic acid + H2O (R05070, EC 4.2.1.9). Catalysed by dihydroxy-acid dehydratase: CAL15_03005, CAL15_20085, CAL15_21860.
Step 10: (S)-3-Methyl-2-oxopentanoic acid <=> L-Isoleucine. L-Isoleucine + 2-Oxoglutarate <=> (S)-3-Methyl-2-oxopentanoic acid + L-Glutamate (R02199, EC 2.6.1.42). Catalysed by branched-chain amino acid aminotransferase: CAL15_22105.

[Citrate cycle, first carbon oxidation, oxaloacetate => 2-oxoglutarate (module M00010, complete in this genome)]
Step 1: Oxaloacetate + Acetyl-CoA => Citrate. Citrate + CoA <=> Acetyl-CoA + H2O + Oxaloacetate (R00351, EC 2.3.3.1, 2.3.3.5). Catalysed by citrate synthase: CAL15_01800, CAL15_16295, CAL15_19740, CAL15_21980; 2-methylcitrate synthase: CAL15_16345.
Step 2: Citrate => Isocitrate. Citrate <=> cis-Aconitate + H2O (R01325, EC 4.2.1.3). Catalysed by aconitate hydratase 2 / 2-methylisocitrate dehydratase: CAL15_15540; aconitate hydratase A / 2-methylisocitrate dehydratase: CAL15_11215, CAL15_15575. Then: Isocitrate <=> cis-Aconitate + H2O (R01900, EC 4.2.1.3). Catalysed by aconitate hydratase 2 / 2-methylisocitrate dehydratase: CAL15_15540; aconitate hydratase A / 2-methylisocitrate dehydratase: CAL15_11215, CAL15_15575. Alternatively: Citrate <=> Isocitrate (R01324, EC 4.2.1.3). Catalysed by aconitate hydratase 2 / 2-methylisocitrate dehydratase: CAL15_15540; aconitate hydratase A / 2-methylisocitrate dehydratase: CAL15_11215, CAL15_15575.
Step 3: Isocitrate => 2-Oxoglutarate. Isocitrate + NADP+ <=> Oxalosuccinate + NADPH + H+ (R01899, EC 1.1.1.42). Catalysed by isocitrate dehydrogenase: CAL15_17875, CAL15_17880. Then: Oxalosuccinate <=> 2-Oxoglutarate + CO2 (R00268, EC 1.1.1.42). Catalysed by isocitrate dehydrogenase: CAL15_17875, CAL15_17880. Alternatively: Isocitrate + NADP+ <=> 2-Oxoglutarate + CO2 + NADPH + H+ (R00267, EC 1.1.1.42). Catalysed by isocitrate dehydrogenase: CAL15_17875, CAL15_17880.

[Ornithine biosynthesis, glutamate => ornithine (module M00028, complete in this genome)]
Step 1: L-Glutamate => N-Acetyl-L-glutamate. Acetyl-CoA + L-Glutamate <=> CoA + N-Acetyl-L-glutamate (R00259, EC 2.3.1.1). Catalysed by glutamate N-acetyltransferase / amino-acid N-acetyltransferase: CAL15_21195; amino-acid N-acetyltransferase: CAL15_11180.
Step 2: N-Acetyl-L-glutamate => N-Acetyl-L-glutamate 5-phosphate. ATP + N-Acetyl-L-glutamate <=> ADP + N-Acetyl-L-glutamate 5-phosphate (R02649, EC 2.7.2.8). Catalysed by acetylglutamate kinase: CAL15_02415.
Step 3: N-Acetyl-L-glutamate 5-phosphate => N-Acetyl-L-glutamate 5-semialdehyde. N-Acetyl-L-glutamate 5-semialdehyde + Orthophosphate + NADP+ <=> N-Acetyl-L-glutamate 5-phosphate + NADPH + H+ (R03443, EC 1.2.1.38). Catalysed by N-acetyl-gamma-glutamyl-phosphate reductase: CAL15_12965, CAL15_20815.
Step 4: N-Acetyl-L-glutamate 5-semialdehyde => N-Acetylornithine. N-Acetylornithine + 2-Oxoglutarate <=> N-Acetyl-L-glutamate 5-semialdehyde + L-Glutamate (R02283, EC 2.6.1.11). Catalysed by acetylornithine/N-succinyldiaminopimelate aminotransferase: CAL15_00535, CAL15_14775.
Step 5: N-Acetylornithine => L-Ornithine. N-Acetylornithine + H2O <=> Acetate + L-Ornithine (R00669, EC 3.5.1.16). Catalysed by acetylornithine deacetylase: CAL15_01275, CAL15_13460, CAL15_15335, CAL15_16880, CAL15_23160. Alternatively: N-Acetylornithine + L-Glutamate <=> L-Ornithine + N-Acetyl-L-glutamate (R02282, EC 2.3.1.35). Catalysed by glutamate N-acetyltransferase / amino-acid N-acetyltransferase: CAL15_21195.

[Leucine biosynthesis, 2-oxoisovalerate => 2-oxoisocaproate (module M00432, complete in this genome)]
Step 1: 3-Methyl-2-oxobutanoic acid + Acetyl-CoA => alpha-Isopropylmalate. alpha-Isopropylmalate + CoA <=> Acetyl-CoA + 3-Methyl-2-oxobutanoic acid + H2O (R01213, EC 2.3.3.13). Catalysed by 2-isopropylmalate synthase: CAL15_00645.
Step 2: alpha-Isopropylmalate => (2R,3S)-3-Isopropylmalate. alpha-Isopropylmalate <=> 2-Isopropylmaleate + H2O (R03968, EC 4.2.1.33). Catalysed by 3-isopropylmalate/(R)-2-methylmalate dehydratase large subunit: CAL15_01565, CAL15_09760, CAL15_20895, CAL15_22760; 3-isopropylmalate/(R)-2-methylmalate dehydratase small subunit: CAL15_09755, CAL15_20890, CAL15_22755. Then: (2R,3S)-3-Isopropylmalate <=> 2-Isopropylmaleate + H2O (R04001, EC 4.2.1.33). Catalysed by 3-isopropylmalate/(R)-2-methylmalate dehydratase large subunit: CAL15_01565, CAL15_09760, CAL15_20895, CAL15_22760; 3-isopropylmalate/(R)-2-methylmalate dehydratase small subunit: CAL15_09755, CAL15_20890, CAL15_22755.
Step 3: (2R,3S)-3-Isopropylmalate => 4-Methyl-2-oxopentanoate. (2R,3S)-3-Isopropylmalate + NAD+ <=> (2S)-2-Isopropyl-3-oxosuccinate + NADH + H+ (R04426, EC 1.1.1.85). Catalysed by 3-isopropylmalate dehydrogenase: CAL15_09750. Then: 4-Methyl-2-oxopentanoate + CO2 <=> (2S)-2-Isopropyl-3-oxosuccinate (R01652). Non-enzymatic.

[Ectoine biosynthesis, aspartate => ectoine (module M00033, complete in this genome)]
Step 1: L-Aspartate => 4-Phospho-L-aspartate. ATP + L-Aspartate <=> ADP + 4-Phospho-L-aspartate (R00480, EC 2.7.2.4). Catalysed by aspartate kinase: CAL15_11765.
Step 2: 4-Phospho-L-aspartate => L-Aspartate 4-semialdehyde. L-Aspartate 4-semialdehyde + Orthophosphate + NADP+ <=> 4-Phospho-L-aspartate + NADPH + H+ (R02291, EC 1.2.1.11). Catalysed by aspartate-semialdehyde dehydrogenase: CAL15_09745.
Step 3: L-Aspartate 4-semialdehyde => L-2,4-Diaminobutanoate. L-Glutamate + L-Aspartate 4-semialdehyde <=> 2-Oxoglutarate + L-2,4-Diaminobutanoate (R06977, EC 2.6.1.76). Catalysed by diaminobutyrate-2-oxoglutarate transaminase: CAL15_10355.
Step 4: L-2,4-Diaminobutanoate => N(gamma)-Acetyldiaminobutyrate. L-2,4-Diaminobutanoate + Acetyl-CoA <=> N(gamma)-Acetyldiaminobutyrate + CoA (R06978, EC 2.3.1.178). Catalysed by L-2,4-diaminobutyric acid acetyltransferase: CAL15_10360.
Step 5: N(gamma)-Acetyldiaminobutyrate => Ectoine. N(gamma)-Acetyldiaminobutyrate <=> H2O + Ectoine (R06979, EC 4.2.1.108). Catalysed by L-ectoine synthase: ectC (CAL15_10350).

[Isoleucine biosynthesis, pyruvate => 2-oxobutanoate (module M00535, partly present)]
Step 1: Pyruvate => (R)-2-Methylmalate. Reaction R07399.
Step 2: (R)-2-Methylmalate => 2-Methylmaleate. (R)-2-Methylmalate <=> 2-Methylmaleate + H2O (R03896, EC 4.2.1.35). Catalysed by 3-isopropylmalate/(R)-2-methylmalate dehydratase large subunit: CAL15_01565, CAL15_09760, CAL15_20895, CAL15_22760; 3-isopropylmalate/(R)-2-methylmalate dehydratase small subunit: CAL15_09755, CAL15_20890, CAL15_22755.
Step 3: 2-Methylmaleate => D-erythro-3-Methylmalate. 2-Methylmaleate + H2O <=> D-erythro-3-Methylmalate (R03898, EC 4.2.1.35). Catalysed by 3-isopropylmalate/(R)-2-methylmalate dehydratase large subunit: CAL15_01565, CAL15_09760, CAL15_20895, CAL15_22760; 3-isopropylmalate/(R)-2-methylmalate dehydratase small subunit: CAL15_09755, CAL15_20890, CAL15_22755.
Step 4: D-erythro-3-Methylmalate => 2-Oxobutanoate. 2-Oxobutanoate + CO2 + NADH + H+ <=> D-erythro-3-Methylmalate + NAD+ (R00994, EC 1.1.1.85). Catalysed by 3-isopropylmalate dehydrogenase: CAL15_09750.

[Further reactions]
- 2-Oxoglutarate <=> L-Glutamate. L-Alanine + 2-Oxoglutarate <=> Pyruvate + L-Glutamate (R00258, EC 2.6.1.2). Catalysed by alanine-synthesizing transaminase: CAL15_17365.
- Links 2-Oxoglutarate + L-Phenylalanine and L-Glutamate + Phenylpyruvate. L-Phenylalanine + 2-Oxoglutarate <=> Phenylpyruvate + L-Glutamate (R00694, EC 2.6.1.1). Catalysed by aspartate aminotransferase: CAL15_18015, CAL15_24140.
- Links 2-Oxoglutarate + L-Tyrosine and L-Glutamate + 3-(4-Hydroxyphenyl)pyruvate. L-Tyrosine + 2-Oxoglutarate <=> 3-(4-Hydroxyphenyl)pyruvate + L-Glutamate (R00734, EC 2.6.1.1). Catalysed by aspartate aminotransferase: CAL15_18015, CAL15_24140.
- 2-Oxoglutarate => Succinyl-CoA. 2-Oxoglutarate + CoA + NAD+ <=> Succinyl-CoA + CO2 + NADH + H+ (R08549, EC 1.2.1.105). Catalysed by 2-oxoglutarate dehydrogenase E1 component: CAL15_16260; dihydrolipoyl dehydrogenase: CAL15_08095, CAL15_13980, CAL15_16250; 2-oxoglutarate dehydrogenase E2 component (dihydrolipoamide succinyltransferase): CAL15_16255.
- 2-Oxoadipate => Glutaryl-CoA. 2-Oxoadipate + CoA + NAD+ <=> Glutaryl-CoA + CO2 + NADH + H+ (R01933, EC 1.2.1.-). Catalysed by dihydrolipoyl dehydrogenase: CAL15_08095, CAL15_13980, CAL15_16250; 2-oxoglutarate dehydrogenase E2 component (dihydrolipoamide succinyltransferase): CAL15_16255.
- 2-Oxoadipate <=> L-2-Aminoadipate. L-2-Aminoadipate + 2-Oxoglutarate <=> 2-Oxoadipate + L-Glutamate (R01939, EC 2.6.1.39). Catalysed by 2-aminoadipate transaminase: CAL15_22525.
- Pyruvate => Acetyl-CoA. Pyruvate + CoA + NAD+ <=> Acetyl-CoA + CO2 + NADH + H+ (R00209, EC 1.2.1.104). Catalysed by pyruvate dehydrogenase E1 component: CAL15_08105, CAL15_16270; dihydrolipoyl dehydrogenase: CAL15_08095, CAL15_13980, CAL15_16250; pyruvate dehydrogenase E2 component (dihydrolipoyllysine-residue acetyltransferase): CAL15_08100.
- 3-Methyl-2-oxobutanoic acid => 2-Methylpropanoyl-CoA. 3-Methyl-2-oxobutanoic acid + CoA + NAD+ <=> 2-Methylpropanoyl-CoA + CO2 + NADH + H+ (R01210, EC 1.2.1.25). Catalysed by dihydrolipoyl dehydrogenase: CAL15_08095, CAL15_13980, CAL15_16250.
- 2-Oxobutanoate <=> (S)-2-Aminobutanoate. (S)-2-Aminobutanoate + 2-Oxoglutarate <=> 2-Oxobutanoate + L-Glutamate (R10991, EC 2.6.1.42). Catalysed by branched-chain amino acid aminotransferase: CAL15_22105.
- (S)-3-Methyl-2-oxopentanoic acid => (S)-2-Methylbutanoyl-CoA. (S)-3-Methyl-2-oxopentanoic acid + CoA + NAD+ <=> (S)-2-Methylbutanoyl-CoA + CO2 + NADH + H+ (R03171, EC 1.2.1.25). Catalysed by dihydrolipoyl dehydrogenase: CAL15_08095, CAL15_13980, CAL15_16250.
- Oxaloacetate <=> L-Aspartate. L-Aspartate + 2-Oxoglutarate <=> Oxaloacetate + L-Glutamate (R00355, EC 2.6.1.1). Catalysed by aspartate aminotransferase: CAL15_18015, CAL15_24140.
- alpha-Isopropylmalate => (2R,3S)-3-Isopropylmalate. (2R,3S)-3-Isopropylmalate <=> alpha-Isopropylmalate (R10170, EC 4.2.1.33). Catalysed by 3-isopropylmalate/(R)-2-methylmalate dehydratase large subunit: CAL15_01565, CAL15_09760, CAL15_20895, CAL15_22760; 3-isopropylmalate/(R)-2-methylmalate dehydratase small subunit: CAL15_09755, CAL15_20890, CAL15_22755.
- (2R,3S)-3-Isopropylmalate => 4-Methyl-2-oxopentanoate. (2R,3S)-3-Isopropylmalate + NAD+ <=> 4-Methyl-2-oxopentanoate + CO2 + NADH + H+ (R10052, EC 1.1.1.85). Catalysed by 3-isopropylmalate dehydrogenase: CAL15_09750.
- 4-Methyl-2-oxopentanoate <=> L-Leucine. L-Leucine + 2-Oxoglutarate <=> 4-Methyl-2-oxopentanoate + L-Glutamate (R01090, EC 2.6.1.42). Catalysed by branched-chain amino acid aminotransferase: CAL15_22105.
- 4-Methyl-2-oxopentanoate => 3-Methylbutanoyl-CoA. 4-Methyl-2-oxopentanoate + CoA + NAD+ <=> 3-Methylbutanoyl-CoA + CO2 + NADH + H+ (R01651, EC 1.2.1.25). Catalysed by dihydrolipoyl dehydrogenase: CAL15_08095, CAL15_13980, CAL15_16250.
- L-Alanine <=> Pyruvate. L-Alanine + Glyoxylate <=> Pyruvate + Glycine (R00369, EC 2.6.1.44, 2.6.1.-). Catalysed by alanine-glyoxylate transaminase / serine-glyoxylate transaminase / serine-pyruvate transaminase: CAL15_16580; 2-aminoadipate transaminase: CAL15_22525.
- 2-(2'-Methylthio)ethylmalic acid <=> 3-(2'-Methylthio)ethylmalic acid (R08620, EC 4.2.1.170). Catalysed by 3-isopropylmalate/(R)-2-methylmalate dehydratase large subunit: CAL15_01565, CAL15_09760, CAL15_20895, CAL15_22760.
- Links 2-Oxo-5-methylthiopentanoic acid and Homomethionine. 2-Oxo-5-methylthiopentanoic acid + L-Amino acid <=> Homomethionine + 2-Oxo acid (R08622, EC 2.6.1.-). Catalysed by branched-chain amino acid aminotransferase: CAL15_22105.
- 2-(3'-Methylthio)propylmalic acid <=> 3-(3'-Methylthio)propylmalic acid (R08624, EC 4.2.1.170). Catalysed by 3-isopropylmalate/(R)-2-methylmalate dehydratase large subunit: CAL15_01565, CAL15_09760, CAL15_20895, CAL15_22760.
- Links 2-Oxo-6-methylthiohexanoic acid and Dihomomethionine. 2-Oxo-6-methylthiohexanoic acid + L-Amino acid <=> Dihomomethionine + 2-Oxo acid (R08626, EC 2.6.1.-). Catalysed by branched-chain amino acid aminotransferase: CAL15_22105.
- 2-(4'-Methylthio)butylmalic acid <=> 3-(4'-Methylthio)butylmalic acid (R08628, EC 4.2.1.170). Catalysed by 3-isopropylmalate/(R)-2-methylmalate dehydratase large subunit: CAL15_01565, CAL15_09760, CAL15_20895, CAL15_22760.
- 2-(5'-Methylthio)pentylmalic acid <=> 3-(5'-Methylthio)pentylmalic acid (R08634, EC 4.2.1.170). Catalysed by 3-isopropylmalate/(R)-2-methylmalate dehydratase large subunit: CAL15_01565, CAL15_09760, CAL15_20895, CAL15_22760.
- 2-(6'-Methylthio)hexylmalic acid <=> 3-(6'-Methylthio)hexylmalic acid (R08641, EC 4.2.1.170). Catalysed by 3-isopropylmalate/(R)-2-methylmalate dehydratase large subunit: CAL15_01565, CAL15_09760, CAL15_20895, CAL15_22760.
- 2-(7'-Methylthio)heptylmalic acid <=> 3-(7'-Methylthio)heptylmalic acid (R08645, EC 4.2.1.170). Catalysed by 3-isopropylmalate/(R)-2-methylmalate dehydratase large subunit: CAL15_01565, CAL15_09760, CAL15_20895, CAL15_22760.

[Modules complete in this genome]
- Valine/isoleucine biosynthesis, pyruvate => valine / 2-oxobutanoate => isoleucine (M00019)
- Ornithine biosynthesis, glutamate => ornithine (M00028)
- Ectoine biosynthesis, aspartate => ectoine (M00033)
- Citrate cycle, first carbon oxidation, oxaloacetate => 2-oxoglutarate (M00010)
- Citrate cycle, second carbon oxidation, 2-oxoglutarate => oxaloacetate (M00011)
- Leucine biosynthesis, 2-oxoisovalerate => 2-oxoisocaproate (M00432)
- Pyruvate oxidation, pyruvate => acetyl-CoA (M00307)

[Related pathways]
- Citrate cycle (TCA cycle); Arginine biosynthesis; Alanine, aspartate and glutamate metabolism; Glycine, serine and threonine metabolism; Cysteine and methionine metabolism; Valine, leucine and isoleucine biosynthesis; Lysine biosynthesis; Lysine degradation; Pyruvate metabolism; Propanoate metabolism; Methane metabolism
